Biosynthesis of amino acids - Halobacillus shinanisalinarum
KEGG pathway hshi01230
Organism: Halobacillus shinanisalinarum (Prokaryotes > Bacteria > Bacilli > Halobacillus)
Genes are placed on KEGG's reference pathway by orthology. The organism may not use every step.
Class: Pathway map

This map presents a modular architecture of the biosynthesis pathways of twenty amino acids, which may be viewed as consisting of the core part and its extensions. The core part is the KEGG module for conversion of three-carbon compounds from glyceraldehyde-3P to pyruvate, together with the pathways around serine and glycine. This KEGG module is the most conserved one in the KEGG MODULE database and is found in almost all the completely sequenced genomes. The extensions are the pathways containing the reaction modules RM001, RM033, RM032, and RM002 for biosynthesis of branched-chain amino acids (left) and basic amino acids (bottom), and the pathways for biosynthesis of histidine and aromatic amino acids (top right). It is interesting to note that the so-called essential amino acids that cannot be synthesized in human and other organisms generally appear in these extensions. Furthermore, the bottom extension of basic amino acids appears to be most divergent containing multiple pathways for lysine biosynthesis and multiple gene sets for arginine biosynthesis.

[Valine/isoleucine biosynthesis, pyruvate => valine / 2-oxobutanoate => isoleucine (module M00019, complete in this genome)]
(1) Pyruvate => (S)-2-Acetolactate. (S)-2-Acetolactate + CO2 <=> 2 Pyruvate (R00226, EC 2.2.1.6). Catalysed by acetolactate synthase I/II/III large subunit: MUO14_01275, MUO14_15195, MUO14_15985, ilvB (MUO14_21390); acetolactate synthase I/III small subunit: ilvN (MUO14_21395).
(2) (S)-2-Acetolactate <=> 3-Hydroxy-3-methyl-2-oxobutanoic acid (R05071, EC 1.1.1.86). Catalysed by ketol-acid reductoisomerase: ilvC (MUO14_21400).
(3) 3-Hydroxy-3-methyl-2-oxobutanoic acid => (R)-2,3-Dihydroxy-3-methylbutanoate. (R)-2,3-Dihydroxy-3-methylbutanoate + NADP+ <=> 3-Hydroxy-3-methyl-2-oxobutanoic acid + NADPH + H+ (R04440, EC 1.1.1.86). Catalysed by ketol-acid reductoisomerase: ilvC.
Alternative to steps 2-3: (S)-2-Acetolactate => (R)-2,3-Dihydroxy-3-methylbutanoate. (R)-2,3-Dihydroxy-3-methylbutanoate + NADP+ <=> (S)-2-Acetolactate + NADPH + H+ (R04439, EC 1.1.1.86). Catalysed by ketol-acid reductoisomerase: ilvC.
(4) (R)-2,3-Dihydroxy-3-methylbutanoate => 3-Methyl-2-oxobutanoic acid. (R)-2,3-Dihydroxy-3-methylbutanoate <=> 3-Methyl-2-oxobutanoic acid + H2O (R04441, EC 4.2.1.9). Catalysed by dihydroxy-acid dehydratase: ilvD (MUO14_04945).
(5) 3-Methyl-2-oxobutanoic acid <=> L-Valine. L-Valine + 2-Oxoglutarate <=> 3-Methyl-2-oxobutanoic acid + L-Glutamate (R01214, EC 2.6.1.42). Catalysed by branched-chain amino acid aminotransferase: ilvE (MUO14_21385).
(6) New starting compound: 2-Oxobutanoate => (S)-2-Aceto-2-hydroxybutanoate. Pyruvate + 2-Oxobutanoate <=> (S)-2-Aceto-2-hydroxybutanoate + CO2 (R08648, EC 2.2.1.6). Catalysed by acetolactate synthase I/II/III large subunit: MUO14_01275, MUO14_15195, MUO14_15985, ilvB; acetolactate synthase I/III small subunit: ilvN.
(7) (S)-2-Aceto-2-hydroxybutanoate <=> (R)-3-Hydroxy-3-methyl-2-oxopentanoate (R05069, EC 1.1.1.86). Catalysed by ketol-acid reductoisomerase: ilvC.
(8) (R)-3-Hydroxy-3-methyl-2-oxopentanoate => (R)-2,3-Dihydroxy-3-methylpentanoate. (R)-2,3-Dihydroxy-3-methylpentanoate + NADP+ <=> (R)-3-Hydroxy-3-methyl-2-oxopentanoate + NADPH + H+ (R05068, EC 1.1.1.86). Catalysed by ketol-acid reductoisomerase: ilvC.
(9) (R)-2,3-Dihydroxy-3-methylpentanoate => (S)-3-Methyl-2-oxopentanoic acid. (R)-2,3-Dihydroxy-3-methylpentanoate <=> (S)-3-Methyl-2-oxopentanoic acid + H2O (R05070, EC 4.2.1.9). Catalysed by dihydroxy-acid dehydratase: ilvD.
(10) (S)-3-Methyl-2-oxopentanoic acid <=> L-Isoleucine. L-Isoleucine + 2-Oxoglutarate <=> (S)-3-Methyl-2-oxopentanoic acid + L-Glutamate (R02199, EC 2.6.1.42). Catalysed by branched-chain amino acid aminotransferase: ilvE.

[Lysine biosynthesis, acetyl-DAP pathway, aspartate => lysine (module M00525, complete in this genome)]
(1) L-Aspartate => 4-Phospho-L-aspartate. ATP + L-Aspartate <=> ADP + 4-Phospho-L-aspartate (R00480, EC 2.7.2.4). Catalysed by aspartate kinase: MUO14_01400, dapG (MUO14_23300).
(2) 4-Phospho-L-aspartate => L-Aspartate 4-semialdehyde. L-Aspartate 4-semialdehyde + Orthophosphate + NADP+ <=> 4-Phospho-L-aspartate + NADPH + H+ (R02291, EC 1.2.1.11). Catalysed by aspartate-semialdehyde dehydrogenase: asd (MUO14_23295).
(3) L-Aspartate 4-semialdehyde => (2S,4S)-4-Hydroxy-2,3,4,5-tetrahydrodipicolinate. L-Aspartate 4-semialdehyde + Pyruvate <=> (2S,4S)-4-Hydroxy-2,3,4,5-tetrahydrodipicolinate + H2O (R10147, EC 4.3.3.7). Catalysed by 4-hydroxy-tetrahydrodipicolinate synthase: dapA (MUO14_07535), dapA (MUO14_11395), hpaI (MUO14_16480), dapA (MUO14_23305).
(4) (2S,4S)-4-Hydroxy-2,3,4,5-tetrahydrodipicolinate => 2,3,4,5-Tetrahydrodipicolinate. 2,3,4,5-Tetrahydrodipicolinate + NAD+ + H2O <=> (2S,4S)-4-Hydroxy-2,3,4,5-tetrahydrodipicolinate + NADH + H+ (R04198, EC 1.17.1.8). Catalysed by 4-hydroxy-tetrahydrodipicolinate reductase: dapB (MUO14_00705). Alternatively: 2,3,4,5-Tetrahydrodipicolinate + NADP+ + H2O <=> (2S,4S)-4-Hydroxy-2,3,4,5-tetrahydrodipicolinate + NADPH + H+ (R04199, EC 1.17.1.8). Catalysed by 4-hydroxy-tetrahydrodipicolinate reductase: dapB.
(5) 2,3,4,5-Tetrahydrodipicolinate => N-Acetyl-L-2-amino-6-oxopimelate. 2,3,4,5-Tetrahydrodipicolinate + Acetyl-CoA + H2O <=> N-Acetyl-L-2-amino-6-oxopimelate + CoA (R04364, EC 2.3.1.89). Catalysed by tetrahydrodipicolinate N-acetyltransferase: dapD (MUO14_21860).
(6) N-Acetyl-L-2-amino-6-oxopimelate => N6-Acetyl-LL-2,6-diaminoheptanedioate. N6-Acetyl-LL-2,6-diaminoheptanedioate + 2-Oxoglutarate <=> N-Acetyl-L-2-amino-6-oxopimelate + L-Glutamate (R04467, EC 2.6.1.-). Catalysed by aminotransferase: MUO14_21790.
(7) N6-Acetyl-LL-2,6-diaminoheptanedioate => LL-2,6-Diaminoheptanedioate. N6-Acetyl-LL-2,6-diaminoheptanedioate + H2O <=> Acetate + LL-2,6-Diaminoheptanedioate (R02733, EC 3.5.1.47). Catalysed by N-acetyldiaminopimelate deacetylase: MUO14_21865.
(8) LL-2,6-Diaminoheptanedioate <=> meso-2,6-Diaminoheptanedioate (R02735, EC 5.1.1.7). Catalysed by diaminopimelate epimerase: dapF (MUO14_21445).
(9) meso-2,6-Diaminoheptanedioate => L-Lysine. meso-2,6-Diaminoheptanedioate <=> L-Lysine + CO2 (R00451, EC 4.1.1.20). Catalysed by diaminopimelate decarboxylase: lysA (MUO14_01105).

[Methionine biosynthesis, aspartate => homoserine => methionine (module M00017, complete in this genome)]
(1) L-Aspartate => 4-Phospho-L-aspartate. Reaction R00480 (MUO14_01400, dapG), as in step 1 of module M00525.
(2) 4-Phospho-L-aspartate => L-Aspartate 4-semialdehyde. Reaction R02291 (asd), as in step 2 of module M00525.
(3) L-Aspartate 4-semialdehyde => L-Homoserine. L-Homoserine + NAD+ <=> L-Aspartate 4-semialdehyde + NADH + H+ (R01773, EC 1.1.1.3). Catalysed by homoserine dehydrogenase: MUO14_05680, MUO14_09945, MUO14_10675. Alternatively: L-Homoserine + NADP+ <=> L-Aspartate 4-semialdehyde + NADPH + H+ (R01775, EC 1.1.1.3). Catalysed by homoserine dehydrogenase: MUO14_05680, MUO14_09945, MUO14_10675.
(4) L-Homoserine => O-Succinyl-L-homoserine. Succinyl-CoA + L-Homoserine <=> CoA + O-Succinyl-L-homoserine (R01777, EC 2.3.1.46). Catalysed by homoserine O-acetyltransferase/O-succinyltransferase: MUO14_00300, MUO14_09940.
(5) O-Succinyl-L-homoserine => L-Cystathionine. O-Succinyl-L-homoserine + L-Cysteine <=> L-Cystathionine + Succinate (R03260, EC 2.5.1.48). Catalysed by cystathionine gamma-synthase: MUO14_02705, MUO14_07630, MUO14_10685.
(6) From the product of step 3: L-Homoserine => O-Phospho-L-homoserine. ATP + L-Homoserine <=> ADP + O-Phospho-L-homoserine (R01771, EC 2.7.1.39). Catalysed by homoserine kinase: thrB (MUO14_05690).
(7) O-Phospho-L-homoserine => L-Cystathionine. Reaction R13363. No gene is listed for this step.
(8) L-Cystathionine => L-Homocysteine. L-Cystathionine + H2O <=> L-Homocysteine + Ammonia + Pyruvate (R01286, EC 4.4.1.13). Catalysed by cysteine-S-conjugate beta-lyase: metC (MUO14_02725); cysteine-S-conjugate beta-lyase: MUO14_04460.
(9) L-Homocysteine => L-Methionine. 5-Methyltetrahydrofolate + L-Homocysteine <=> Tetrahydrofolate + L-Methionine (R00946, EC 2.1.1.13). Catalysed by 5-methyltetrahydrofolate--homocysteine methyltransferase: metH (MUO14_02715); methionine synthase / methylenetetrahydrofolate reductase (NADH): MUO14_02710. Alternatively: 5-Methyltetrahydropteroyltri-L-glutamate + L-Homocysteine <=> Tetrahydropteroyltri-L-glutamate + L-Methionine (R04405, EC 2.1.1.14). Catalysed by 5-methyltetrahydropteroyltriglutamate--homocysteine methyltransferase: metE (MUO14_16615).

[Histidine biosynthesis, PRPP => histidine (module M00026, complete in this genome)]
(1) 5-Phospho-alpha-D-ribose 1-diphosphate => 1-(5-Phospho-D-ribosyl)-ATP. 1-(5-Phospho-D-ribosyl)-ATP + Diphosphate <=> ATP + 5-Phospho-alpha-D-ribose 1-diphosphate (R01071, EC 2.4.2.17). Catalysed by ATP phosphoribosyltransferase: hisG (MUO14_05165); ATP phosphoribosyltransferase regulatory subunit: MUO14_05170.
(2) 1-(5-Phospho-D-ribosyl)-ATP => Phosphoribosyl-AMP. 1-(5-Phospho-D-ribosyl)-ATP + H2O <=> Phosphoribosyl-AMP + Diphosphate (R04035, EC 3.6.1.31). Catalysed by phosphoribosyl-AMP cyclohydrolase / phosphoribosyl-ATP pyrophosphohydrolase: hisIE (MUO14_05135).
(3) Phosphoribosyl-AMP => 5-(5-Phospho-D-ribosylaminoformimino)-1-(5-phosphoribosyl)-imidazole-4-carboxamide. Phosphoribosyl-AMP + H2O <=> 5-(5-Phospho-D-ribosylaminoformimino)-1-(5-phosphoribosyl)-imidazole-4-carboxamide (R04037, EC 3.5.4.19). Catalysed by phosphoribosyl-AMP cyclohydrolase / phosphoribosyl-ATP pyrophosphohydrolase: hisIE.
(4) 5-(5-Phospho-D-ribosylaminoformimino)-1-(5-phosphoribosyl)-imidazole-4-carboxamide <=> N-(5'-Phospho-D-1'-ribulosylformimino)-5-amino-1-(5''-phospho-D-ribosyl)-4-imidazolecarboxamide (R04640, EC 5.3.1.16). Catalysed by phosphoribosylformimino-5-aminoimidazole carboxamide ribotide isomerase: hisA (MUO14_05145).
(5) N-(5'-Phospho-D-1'-ribulosylformimino)-5-amino-1-(5''-phospho-D-ribosyl)-4-imidazolecarboxamide => D-erythro-1-(Imidazol-4-yl)glycerol 3-phosphate. N-(5'-Phospho-D-1'-ribulosylformimino)-5-amino-1-(5''-phospho-D-ribosyl)-4-imidazolecarboxamide + L-Glutamine <=> D-erythro-1-(Imidazol-4-yl)glycerol 3-phosphate + 1-(5'-Phosphoribosyl)-5-amino-4-imidazolecarboxamide + L-Glutamate (R04558, EC 4.3.2.10). Catalysed by imidazole glycerol-phosphate synthase subunit HisF: hisF (MUO14_05140); imidazole glycerol-phosphate synthase subunit HisH: hisH (MUO14_05150).
(6) D-erythro-1-(Imidazol-4-yl)glycerol 3-phosphate => 3-(Imidazol-4-yl)-2-oxopropyl phosphate. D-erythro-1-(Imidazol-4-yl)glycerol 3-phosphate <=> 3-(Imidazol-4-yl)-2-oxopropyl phosphate + H2O (R03457, EC 4.2.1.19). Catalysed by imidazoleglycerol-phosphate dehydratase: hisB (MUO14_05155).
(7) 3-(Imidazol-4-yl)-2-oxopropyl phosphate => L-Histidinol phosphate. L-Histidinol phosphate + 2-Oxoglutarate <=> 3-(Imidazol-4-yl)-2-oxopropyl phosphate + L-Glutamate (R03243, EC 2.6.1.9). Catalysed by histidinol-phosphate aminotransferase: hisC (MUO14_00780), hisC (MUO14_16375).
(8) L-Histidinol phosphate => L-Histidinol. L-Histidinol phosphate + H2O <=> L-Histidinol + Orthophosphate (R03013, EC 3.1.3.15). Catalysed by histidinol-phosphatase (PHP family): hisJ (MUO14_04030), MUO14_11540.
(9) L-Histidinol => L-Histidinal. L-Histidinol + NAD+ <=> L-Histidinal + NADH + H+ (R03012, EC 1.1.1.23). Catalysed by histidinol dehydrogenase: hisD (MUO14_05160).
(10) L-Histidinal => L-Histidine. L-Histidinal + H2O + NAD+ <=> L-Histidine + NADH + H+ (R01163, EC 1.1.1.23). Catalysed by histidinol dehydrogenase: hisD.

[Shikimate pathway, phosphoenolpyruvate + erythrose-4P => chorismate (module M00022, complete in this genome)]
(1) Phosphoenolpyruvate + D-Erythrose 4-phosphate => 2-Dehydro-3-deoxy-D-arabino-heptonate 7-phosphate. Phosphoenolpyruvate + D-Erythrose 4-phosphate + H2O <=> 2-Dehydro-3-deoxy-D-arabino-heptonate 7-phosphate + Orthophosphate (R01826, EC 2.5.1.54). Catalysed by 3-deoxy-7-phosphoheptulonate synthase / chorismate mutase: MUO14_04090.
(2) 2-Dehydro-3-deoxy-D-arabino-heptonate 7-phosphate => 3-Dehydroquinate. 2-Dehydro-3-deoxy-D-arabino-heptonate 7-phosphate <=> 3-Dehydroquinate + Orthophosphate (R03083, EC 4.2.3.4). Catalysed by 3-dehydroquinate synthase: aroB (MUO14_00790).
(3) 3-Dehydroquinate => 3-Dehydroshikimate. 3-Dehydroquinate <=> 3-Dehydroshikimate + H2O (R03084, EC 4.2.1.10). Catalysed by 3-dehydroquinate dehydratase I: aroD (MUO14_16000).
(4) 3-Dehydroshikimate => Shikimate. Shikimate + NADP+ <=> 3-Dehydroshikimate + NADPH + H+ (R02413, EC 1.1.1.25). Catalysed by shikimate dehydrogenase: aroE (MUO14_02085).
(5) Shikimate => Shikimate 3-phosphate. ATP + Shikimate <=> ADP + Shikimate 3-phosphate (R02412, EC 2.7.1.71). Catalysed by shikimate kinase: MUO14_01605, MUO14_15965.
(6) Shikimate 3-phosphate => 5-O-(1-Carboxyvinyl)-3-phosphoshikimate. Phosphoenolpyruvate + Shikimate 3-phosphate <=> Orthophosphate + 5-O-(1-Carboxyvinyl)-3-phosphoshikimate (R03460, EC 2.5.1.19). Catalysed by 3-phosphoshikimate 1-carboxyvinyltransferase: aroA (MUO14_00770).
(7) 5-O-(1-Carboxyvinyl)-3-phosphoshikimate => Chorismate. 5-O-(1-Carboxyvinyl)-3-phosphoshikimate <=> Chorismate + Orthophosphate (R01714, EC 4.2.3.5). Catalysed by chorismate synthase: aroC (MUO14_00795).

[Cysteine biosynthesis, methionine => cysteine (module M00609, complete in this genome)]
(1) L-Methionine => S-Adenosyl-L-methionine. Orthophosphate + Diphosphate + S-Adenosyl-L-methionine <=> ATP + L-Methionine + H2O (R00177, EC 2.5.1.6). Catalysed by S-adenosylmethionine synthetase: metK (MUO14_04330).
(2) S-Adenosyl-L-methionine <=> S-Adenosyl-L-homocysteine (R10404, EC 2.1.1.-). Catalysed by putative AdoMet-dependent methyltransferase: MUO14_19460.
(3) S-Adenosyl-L-homocysteine => S-Ribosyl-L-homocysteine. S-Adenosyl-L-homocysteine + H2O <=> S-Ribosyl-L-homocysteine + Adenine (R00194, EC 3.2.2.9). Catalysed by adenosylhomocysteine nucleosidase: mtnN (MUO14_02145), MUO14_16890.
(4) S-Ribosyl-L-homocysteine => L-Homocysteine. S-Ribosyl-L-homocysteine <=> (S)-4,5-Dihydroxypentane-2,3-dione + L-Homocysteine (R01291, EC 4.4.1.21). Catalysed by S-ribosylhomocysteine lyase: MUO14_19465.
(5) L-Homocysteine => L-Cystathionine. O-Acetyl-L-serine + L-Homocysteine <=> L-Cystathionine + Acetate (R10305, EC 2.5.1.134). Catalysed by cystathionine beta-synthase (O-acetyl-L-serine): MUO14_19470.
(6) L-Cystathionine => L-Cysteine. L-Cystathionine + H2O <=> L-Cysteine + Ammonia + 2-Oxobutanoate (R01001, EC 4.4.1.1). Catalysed by cystathionine gamma-lyase / homocysteine desulfhydrase: MUO14_19475.

[Ornithine biosynthesis, glutamate => ornithine (module M00028, complete in this genome)]
(1) L-Glutamate => N-Acetyl-L-glutamate. Acetyl-CoA + L-Glutamate <=> CoA + N-Acetyl-L-glutamate (R00259, EC 2.3.1.1). Catalysed by glutamate N-acetyltransferase / amino-acid N-acetyltransferase: argJ (MUO14_10525).
(2) N-Acetyl-L-glutamate => N-Acetyl-L-glutamate 5-phosphate. ATP + N-Acetyl-L-glutamate <=> ADP + N-Acetyl-L-glutamate 5-phosphate (R02649, EC 2.7.2.8). Catalysed by acetylglutamate kinase: argB (MUO14_10520).
(3) N-Acetyl-L-glutamate 5-phosphate => N-Acetyl-L-glutamate 5-semialdehyde. N-Acetyl-L-glutamate 5-semialdehyde + Orthophosphate + NADP+ <=> N-Acetyl-L-glutamate 5-phosphate + NADPH + H+ (R03443, EC 1.2.1.38). Catalysed by N-acetyl-gamma-glutamyl-phosphate reductase: argC (MUO14_10530).
(4) N-Acetyl-L-glutamate 5-semialdehyde => N-Acetylornithine. N-Acetylornithine + 2-Oxoglutarate <=> N-Acetyl-L-glutamate 5-semialdehyde + L-Glutamate (R02283, EC 2.6.1.11). Catalysed by acetylornithine/N-succinyldiaminopimelate aminotransferase: MUO14_10515.
(5) N-Acetylornithine => L-Ornithine. N-Acetylornithine + L-Glutamate <=> L-Ornithine + N-Acetyl-L-glutamate (R02282, EC 2.3.1.35). Catalysed by glutamate N-acetyltransferase / amino-acid N-acetyltransferase: argJ.

[Pentose phosphate pathway, non-oxidative phase, fructose-6P => ribose-5P (module M00007, complete in this genome)]
(1) D-Fructose 6-phosphate + D-Glyceraldehyde 3-phosphate <=> D-Erythrose 4-phosphate + D-Xylulose 5-phosphate (R01067, EC 2.2.1.1). Catalysed by transketolase: tkt (MUO14_00015).
(2) D-Erythrose 4-phosphate + D-Fructose 6-phosphate <=> Sedoheptulose 7-phosphate + D-Glyceraldehyde 3-phosphate. Sedoheptulose 7-phosphate + D-Glyceraldehyde 3-phosphate <=> D-Erythrose 4-phosphate + D-Fructose 6-phosphate (R08575, EC 2.2.1.2). Catalysed by transaldolase: fsa (MUO14_08640).
(3) Sedoheptulose 7-phosphate + D-Glyceraldehyde 3-phosphate <=> D-Ribose 5-phosphate + D-Xylulose 5-phosphate (R01641, EC 2.2.1.1). Catalysed by transketolase: tkt.
(4) D-Xylulose 5-phosphate <=> D-Ribulose 5-phosphate. D-Ribulose 5-phosphate <=> D-Xylulose 5-phosphate (R01529, EC 5.1.3.1). Catalysed by ribulose-phosphate 3-epimerase: rpe (MUO14_22795).
(5) D-Ribulose 5-phosphate <=> D-Ribose 5-phosphate. D-Ribose 5-phosphate <=> D-Ribulose 5-phosphate (R01056, EC 5.3.1.6). Catalysed by ribose 5-phosphate isomerase A: rpiA (MUO14_09975); ribose 5-phosphate isomerase B: rpiB (MUO14_08565).

[Formaldehyde assimilation, ribulose monophosphate pathway (module M00345, complete in this genome)]
(1) D-Ribulose 5-phosphate + Formaldehyde <=> D-arabino-Hex-3-ulose 6-phosphate (R05338, EC 4.1.2.43). Catalysed by 3-hexulose-6-phosphate synthase / 6-phospho-3-hexuloisomerase: hxlB (MUO14_10365).
(2) D-arabino-Hex-3-ulose 6-phosphate <=> D-Fructose 6-phosphate (R05339, EC 5.3.1.27). Catalysed by 3-hexulose-6-phosphate synthase / 6-phospho-3-hexuloisomerase: hxlB.
(3) D-Fructose 6-phosphate <=> D-Fructose 1,6-bisphosphate. ATP + D-Fructose 6-phosphate <=> ADP + D-Fructose 1,6-bisphosphate (R00756, EC 2.7.1.11). Catalysed by 6-phosphofructokinase 1: pfkA (MUO14_03880).
(4) D-Fructose 1,6-bisphosphate <=> D-Glyceraldehyde 3-phosphate. D-Fructose 1,6-bisphosphate <=> Glycerone phosphate + D-Glyceraldehyde 3-phosphate (R01068, EC 4.1.2.13). Catalysed by fructose-bisphosphate aldolase, class I: MUO14_15845; fructose-bisphosphate aldolase, class II: fba (MUO14_08645).

[Citrate cycle, first carbon oxidation, oxaloacetate => 2-oxoglutarate (module M00010, complete in this genome)]
(1) Oxaloacetate + Acetyl-CoA => Citrate. Citrate + CoA <=> Acetyl-CoA + H2O + Oxaloacetate (R00351, EC 2.3.3.1, 2.3.3.5). Catalysed by citrate synthase: MUO14_00290, citZ (MUO14_03860), mmgD (MUO14_22650).
(2) Citrate => Isocitrate. Citrate <=> cis-Aconitate + H2O (R01325, EC 4.2.1.3). Catalysed by aconitate hydratase: acnA (MUO14_00055), MUO14_10105. Then: Isocitrate <=> cis-Aconitate + H2O (R01900, EC 4.2.1.3). Catalysed by aconitate hydratase: acnA, MUO14_10105. Alternatively: Citrate <=> Isocitrate (R01324, EC 4.2.1.3). Catalysed by aconitate hydratase: acnA, MUO14_10105.
(3) Isocitrate => 2-Oxoglutarate. Isocitrate + NADP+ <=> Oxalosuccinate + NADPH + H+ (R01899, EC 1.1.1.42). Catalysed by isocitrate dehydrogenase: icd (MUO14_03855). Then: Oxalosuccinate <=> 2-Oxoglutarate + CO2 (R00268, EC 1.1.1.42). Catalysed by isocitrate dehydrogenase: icd. Alternatively: Isocitrate + NADP+ <=> 2-Oxoglutarate + CO2 + NADPH + H+ (R00267, EC 1.1.1.42). Catalysed by isocitrate dehydrogenase: icd.

[Proline biosynthesis, glutamate => proline (module M00015, complete in this genome)]
(1) L-Glutamate => L-Glutamyl 5-phosphate. ATP + L-Glutamate <=> ADP + L-Glutamyl 5-phosphate (R00239, EC 2.7.2.11). Catalysed by glutamate 5-kinase: proB (MUO14_18830).
(2) L-Glutamyl 5-phosphate => L-Glutamate 5-semialdehyde. L-Glutamate 5-semialdehyde + Orthophosphate + NADP+ <=> L-Glutamyl 5-phosphate + NADPH + H+ (R03313, EC 1.2.1.41). Catalysed by glutamate-5-semialdehyde dehydrogenase: MUO14_18835.
(3) L-Glutamate 5-semialdehyde => (S)-1-Pyrroline-5-carboxylate. L-Glutamate 5-semialdehyde <=> (S)-1-Pyrroline-5-carboxylate + H2O (R03314). Non-enzymatic.
(4) (S)-1-Pyrroline-5-carboxylate => L-Proline. L-Proline + NADP+ <=> (S)-1-Pyrroline-5-carboxylate + NADPH + H+ (R01251, EC 1.5.1.2). Catalysed by pyrroline-5-carboxylate reductase: proC (MUO14_18825), proC (MUO14_19860).

[Arginine biosynthesis, ornithine => arginine (module M00844, complete in this genome)]
(1) Carbamoyl phosphate + L-Ornithine => L-Citrulline. Carbamoyl phosphate + L-Ornithine <=> Orthophosphate + L-Citrulline (R01398, EC 2.1.3.3). Catalysed by ornithine carbamoyltransferase: argF (MUO14_10500).
(2) L-Citrulline + L-Aspartate => N-(L-Arginino)succinate. ATP + L-Citrulline + L-Aspartate <=> AMP + Diphosphate + N-(L-Arginino)succinate (R01954, EC 6.3.4.5). Catalysed by argininosuccinate synthase: MUO14_19405.
(3) N-(L-Arginino)succinate => L-Arginine + Fumarate. N-(L-Arginino)succinate <=> Fumarate + L-Arginine (R01086, EC 4.3.2.1). Catalysed by argininosuccinate lyase: argH (MUO14_06470), argH (MUO14_15315), argH (MUO14_19410).

[Cysteine biosynthesis, serine => cysteine (module M00021, complete in this genome)]
(1) L-Serine => O-Acetyl-L-serine. L-Serine + Acetyl-CoA <=> O-Acetyl-L-serine + CoA (R00586, EC 2.3.1.30). Catalysed by serine O-acetyltransferase: cysE (MUO14_12410).
(2) O-Acetyl-L-serine + Hydrogen sulfide => L-Cysteine. O-Acetyl-L-serine + Hydrogen sulfide <=> L-Cysteine + Acetate (R00897, EC 2.5.1.47). Catalysed by cysteine synthase: cysK (MUO14_10075), cysK (MUO14_12255).

[Lysine biosynthesis, succinyl-DAP pathway, aspartate => lysine (module M00016, partly present)]
(1) L-Aspartate => 4-Phospho-L-aspartate. Reaction R00480 (MUO14_01400, dapG), as in step 1 of module M00525.
(2) 4-Phospho-L-aspartate => L-Aspartate 4-semialdehyde. Reaction R02291 (asd), as in step 2 of module M00525.
(3) L-Aspartate 4-semialdehyde => (2S,4S)-4-Hydroxy-2,3,4,5-tetrahydrodipicolinate. Reaction R10147 (dapA, hpaI), as in step 3 of module M00525.
(4) (2S,4S)-4-Hydroxy-2,3,4,5-tetrahydrodipicolinate => 2,3,4,5-Tetrahydrodipicolinate. Reaction R04198 (dapB), as in step 4 of module M00525. Alternatively: Reaction R04199 (dapB), as in step 4 of module M00525.
(5) 2,3,4,5-Tetrahydrodipicolinate => N-Succinyl-2-L-amino-6-oxoheptanedioate. Reaction R04365. No gene is listed for this step.
(6) N-Succinyl-2-L-amino-6-oxoheptanedioate => N-Succinyl-LL-2,6-diaminoheptanedioate. N-Succinyl-LL-2,6-diaminoheptanedioate + 2-Oxoglutarate <=> N-Succinyl-2-L-amino-6-oxoheptanedioate + L-Glutamate (R04475, EC 2.6.1.17). Catalysed by acetylornithine/N-succinyldiaminopimelate aminotransferase: MUO14_10515.
(7) N-Succinyl-LL-2,6-diaminoheptanedioate => LL-2,6-Diaminoheptanedioate. N-Succinyl-LL-2,6-diaminoheptanedioate + H2O <=> Succinate + LL-2,6-Diaminoheptanedioate (R02734, EC 3.5.1.18). Catalysed by succinyl-diaminopimelate desuccinylase: pepV (MUO14_04235), MUO14_17630.
(8) LL-2,6-Diaminoheptanedioate => meso-2,6-Diaminoheptanedioate. Reaction R02735 (dapF), as in step 8 of module M00525.
(9) meso-2,6-Diaminoheptanedioate => L-Lysine. Reaction R00451 (lysA), as in step 9 of module M00525.

[Glycolysis, core module involving three-carbon compounds (module M00002, partly present)]
(1) Glycerone phosphate <=> D-Glyceraldehyde 3-phosphate. D-Glyceraldehyde 3-phosphate <=> Glycerone phosphate (R01015, EC 5.3.1.1). Catalysed by triosephosphate isomerase (TIM): tpiA (MUO14_05060).
(2) D-Glyceraldehyde 3-phosphate <=> 3-Phospho-D-glyceroyl phosphate. D-Glyceraldehyde 3-phosphate + Orthophosphate + NAD+ <=> 3-Phospho-D-glyceroyl phosphate + NADH + H+ (R01061, EC 1.2.1.12, 1.2.1.59). Catalysed by glyceraldehyde 3-phosphate dehydrogenase (phosphorylating): gap (MUO14_05070); glyceraldehyde-3-phosphate dehydrogenase (NAD(P)+) (phosphorylating): MUO14_03810. Alternatively: D-Glyceraldehyde 3-phosphate + Orthophosphate + NADP+ <=> 3-Phospho-D-glyceroyl phosphate + NADPH + H+ (R01063, EC 1.2.1.59). Catalysed by glyceraldehyde-3-phosphate dehydrogenase (NAD(P)+) (phosphorylating): MUO14_03810.
(3) 3-Phospho-D-glyceroyl phosphate <=> 3-Phospho-D-glycerate. Reaction R01512. No gene is listed for this step.
(4) 3-Phospho-D-glycerate <=> 2-Phospho-D-glycerate. 2-Phospho-D-glycerate <=> 3-Phospho-D-glycerate (R01518, EC 5.4.2.11). Catalysed by 2,3-bisphosphoglycerate-dependent phosphoglycerate mutase: MUO14_00430.
(5) 2-Phospho-D-glycerate <=> Phosphoenolpyruvate. 2-Phospho-D-glycerate <=> Phosphoenolpyruvate + H2O (R00658, EC 4.2.1.11). Catalysed by enolase 1/2/3: eno (MUO14_05050).
(6) Phosphoenolpyruvate => Pyruvate. ATP + Pyruvate <=> ADP + Phosphoenolpyruvate (R00200, EC 2.7.1.40). Catalysed by pyruvate kinase: pyk (MUO14_03875).

[Phenylalanine biosynthesis, chorismate => phenylpyruvate => phenylalanine (module M00024, partly present)]
(1) Chorismate <=> Prephenate (R01715, EC 5.4.99.5). Catalysed by chorismate mutase: aroH (MUO14_00785); chorismate mutase: MUO14_02395; 3-deoxy-7-phosphoheptulonate synthase / chorismate mutase: MUO14_04090.
(2) Prephenate => Phenylpyruvate. Prephenate <=> Phenylpyruvate + H2O + CO2 (R01373, EC 4.2.1.51). Catalysed by prephenate dehydratase: pheA (MUO14_02390).
(3) Phenylpyruvate => L-Phenylalanine. L-Phenylalanine + 2-Oxoglutarate <=> Phenylpyruvate + L-Glutamate (R00694, EC 2.6.1.1, 2.6.1.9). Catalysed by aspartate aminotransferase: MUO14_00650; histidinol-phosphate aminotransferase: hisC.

[Tyrosine biosynthesis, chorismate => HPP => tyrosine (module M00025, partly present)]
(1) Chorismate => Prephenate. Reaction R01715 (aroH, MUO14_02395, MUO14_04090), as in step 1 of module M00024.
(2) Prephenate => 3-(4-Hydroxyphenyl)pyruvate. Prephenate + NAD+ <=> 3-(4-Hydroxyphenyl)pyruvate + CO2 + NADH + H+ (R01728, EC 1.3.1.12). Catalysed by prephenate dehydrogenase: MUO14_00775.
(3) 3-(4-Hydroxyphenyl)pyruvate => L-Tyrosine. L-Tyrosine + 2-Oxoglutarate <=> 3-(4-Hydroxyphenyl)pyruvate + L-Glutamate (R00734, EC 2.6.1.1, 2.6.1.9). Catalysed by aspartate aminotransferase: MUO14_00650; histidinol-phosphate aminotransferase: hisC.

[Isoleucine biosynthesis, pyruvate => 2-oxobutanoate (module M00535, partly present)]
(1) Pyruvate => (R)-2-Methylmalate. Reaction R07399. No gene is listed for this step.
(2) (R)-2-Methylmalate => 2-Methylmaleate. (R)-2-Methylmalate <=> 2-Methylmaleate + H2O (R03896, EC 4.2.1.35). Catalysed by 3-isopropylmalate/(R)-2-methylmalate dehydratase large subunit: leuC (MUO14_21415); 3-isopropylmalate/(R)-2-methylmalate dehydratase small subunit: leuD (MUO14_21420).
(3) 2-Methylmaleate => D-erythro-3-Methylmalate. 2-Methylmaleate + H2O <=> D-erythro-3-Methylmalate (R03898, EC 4.2.1.35). Catalysed by 3-isopropylmalate/(R)-2-methylmalate dehydratase large subunit: leuC; 3-isopropylmalate/(R)-2-methylmalate dehydratase small subunit: leuD.
(4) D-erythro-3-Methylmalate => 2-Oxobutanoate. 2-Oxobutanoate + CO2 + NADH + H+ <=> D-erythro-3-Methylmalate + NAD+ (R00994, EC 1.1.1.85). Catalysed by 3-isopropylmalate dehydrogenase: leuB (MUO14_21410).

[Further reactions]
L-Threonine => 2-Oxobutanoate. L-Threonine <=> 2-Oxobutanoate + Ammonia (R00996, EC 4.3.1.19). Catalysed by threonine dehydratase: ilvA (MUO14_21425).
Chorismate => Anthranilate. Chorismate + Ammonia <=> Anthranilate + Pyruvate + H2O (R00985, EC 4.1.3.27). Catalysed by anthranilate synthase component I: trpE (MUO14_19275).
Chorismate => Anthranilate. Chorismate + L-Glutamine <=> Anthranilate + Pyruvate + L-Glutamate (R00986, EC 4.1.3.27). Catalysed by anthranilate synthase component I: trpE.
Anthranilate => N-(5-Phospho-D-ribosyl)anthranilate. N-(5-Phospho-D-ribosyl)anthranilate + Diphosphate <=> Anthranilate + 5-Phospho-alpha-D-ribose 1-diphosphate (R01073, EC 2.4.2.18). Catalysed by anthranilate phosphoribosyltransferase: trpD (MUO14_19280).
N-(5-Phospho-D-ribosyl)anthranilate <=> 1-(2-Carboxyphenylamino)-1-deoxy-D-ribulose 5-phosphate (R03509, EC 5.3.1.24). Catalysed by phosphoribosylanthranilate isomerase: MUO14_19290.
1-(2-Carboxyphenylamino)-1-deoxy-D-ribulose 5-phosphate => Indoleglycerol phosphate. 1-(2-Carboxyphenylamino)-1-deoxy-D-ribulose 5-phosphate <=> Indoleglycerol phosphate + CO2 + H2O (R03508, EC 4.1.1.48). Catalysed by indole-3-glycerol phosphate synthase: trpC (MUO14_19285).
Indoleglycerol phosphate => L-Tryptophan. L-Serine + Indoleglycerol phosphate <=> L-Tryptophan + D-Glyceraldehyde 3-phosphate + H2O (R02722, EC 4.2.1.20). Catalysed by tryptophan synthase beta chain: trpB (MUO14_19295).
L-Arginine => L-Ornithine + Urea. L-Arginine + H2O <=> L-Ornithine + Urea (R00551, EC 3.5.3.1). Catalysed by arginase: rocF (MUO14_13415).
O-Phospho-L-homoserine => L-Threonine. O-Phospho-L-homoserine + H2O <=> L-Threonine + Orthophosphate (R01466, EC 4.2.3.1). Catalysed by threonine synthase: thrC (MUO14_05685), MUO14_13625.
3-Phospho-D-glycerate <=> 3-Phosphonooxypyruvate. 3-Phospho-D-glycerate + NAD+ <=> 3-Phosphonooxypyruvate + NADH + H+ (R01513, EC 1.1.1.95). Catalysed by D-3-phosphoglycerate dehydrogenase / 2-oxoglutarate reductase: serA (MUO14_11545), MUO14_21170, MUO14_22720, MUO14_23785.
L-Arogenate => L-Phenylalanine. L-Arogenate <=> L-Phenylalanine + H2O + CO2 (R00691, EC 4.2.1.51). Catalysed by prephenate dehydratase: pheA.
D-Ribose 5-phosphate => 5-Phospho-alpha-D-ribose 1-diphosphate. ATP + D-Ribose 5-phosphate <=> AMP + 5-Phospho-alpha-D-ribose 1-diphosphate (R01049, EC 2.7.6.1). Catalysed by ribose-phosphate pyrophosphokinase: MUO14_12130.
L-Aspartate 4-semialdehyde => L-2,4-Diaminobutanoate. L-Glutamate + L-Aspartate 4-semialdehyde <=> 2-Oxoglutarate + L-2,4-Diaminobutanoate (R06977, EC 2.6.1.76). Catalysed by diaminobutyrate-2-oxoglutarate transaminase: MUO14_04935, ectB (MUO14_08805).
3-Methyl-2-oxobutanoic acid => alpha-Isopropylmalate. alpha-Isopropylmalate + CoA <=> Acetyl-CoA + 3-Methyl-2-oxobutanoic acid + H2O (R01213, EC 2.3.3.13). Catalysed by 2-isopropylmalate synthase: MUO14_21405.
alpha-Isopropylmalate => (2R,3S)-3-Isopropylmalate. (2R,3S)-3-Isopropylmalate <=> alpha-Isopropylmalate (R10170, EC 4.2.1.33). Catalysed by 3-isopropylmalate/(R)-2-methylmalate dehydratase large subunit: leuC; 3-isopropylmalate/(R)-2-methylmalate dehydratase small subunit: leuD.
(2R,3S)-3-Isopropylmalate => 4-Methyl-2-oxopentanoate. (2R,3S)-3-Isopropylmalate + NAD+ <=> 4-Methyl-2-oxopentanoate + CO2 + NADH + H+ (R10052, EC 1.1.1.85). Catalysed by 3-isopropylmalate dehydrogenase: leuB.
L-Aspartate <=> Oxaloacetate. L-Aspartate + 2-Oxoglutarate <=> Oxaloacetate + L-Glutamate (R00355, EC 2.6.1.1). Catalysed by aspartate aminotransferase: MUO14_00650.
L-Aspartate => L-Asparagine. ATP + L-Aspartate + L-Glutamine + H2O <=> AMP + Diphosphate + L-Asparagine + L-Glutamate (R00578, EC 6.3.5.4). Catalysed by asparagine synthase (glutamine-hydrolysing): asnB (MUO14_11425), asnB (MUO14_20710).
L-Glutamate => L-Glutamine. ATP + L-Glutamate + Ammonia <=> ADP + Orthophosphate + L-Glutamine (R00253, EC 6.3.1.2). Catalysed by glutamine synthetase: glnA (MUO14_18905), glnA (MUO14_23915).
L-Glutamine => L-Glutamate. 2 L-Glutamate + NADP+ <=> L-Glutamine + 2-Oxoglutarate + NADPH + H+ (R00114, EC 1.4.1.13). Catalysed by glutamate synthase (NADPH) small chain: MUO14_07200.
L-Threonine <=> Glycine. L-Threonine <=> Glycine + Acetaldehyde (R00751, EC 4.1.2.48). Catalysed by threonine aldolase: ltaE (MUO14_11440).
Glycine <=> L-Serine. 5,10-Methylenetetrahydrofolate + Glycine + H2O <=> Tetrahydrofolate + L-Serine (R00945, EC 2.1.2.1). Catalysed by glycine hydroxymethyltransferase: MUO14_08555.
L-Serine => Pyruvate. L-Serine <=> Pyruvate + Ammonia (R00220, EC 4.3.1.17, 4.3.1.19). Catalysed by L-serine dehydratase: sdaAA (MUO14_04630), sdaAB (MUO14_04635), sdaAB (MUO14_22840), sdaAA (MUO14_22845); threonine dehydratase: ilvA.
(S)-1-Pyrroline-5-carboxylate => L-Proline. L-Proline + NAD+ <=> (S)-1-Pyrroline-5-carboxylate + NADH + H+ (R01248, EC 1.5.1.2). Catalysed by pyrroline-5-carboxylate reductase: proC.
O-Phospho-L-serine => L-Cysteine. O-Phospho-L-serine + Hydrogen sulfide <=> L-Cysteine + Orthophosphate (R07274, EC 2.5.1.47). Catalysed by cysteine synthase: cysK.
L-Histidinol => L-Histidine. L-Histidinol + 2 NAD+ + H2O <=> L-Histidine + 2 NADH + 2 H+ (R01158, EC 1.1.1.23). Catalysed by histidinol dehydrogenase: hisD.
L-Leucine <=> 4-Methyl-2-oxopentanoate. L-Leucine + 2-Oxoglutarate <=> 4-Methyl-2-oxopentanoate + L-Glutamate (R01090, EC 2.6.1.42). Catalysed by branched-chain amino acid aminotransferase: ilvE.

[Modules complete in this genome]
Valine/isoleucine biosynthesis, pyruvate => valine / 2-oxobutanoate => isoleucine (M00019)
Cysteine biosynthesis, serine => cysteine (M00021)
Shikimate pathway, phosphoenolpyruvate + erythrose-4P => chorismate (M00022)
Histidine biosynthesis, PRPP => histidine (M00026)
Ornithine biosynthesis, glutamate => ornithine (M00028)
Ectoine biosynthesis, aspartate => ectoine (M00033)
Formaldehyde assimilation, ribulose monophosphate pathway (M00345)
Citrate cycle, first carbon oxidation, oxaloacetate => 2-oxoglutarate (M00010)
PRPP biosynthesis, ribose-5P => PRPP (M00005)
Lysine biosynthesis, acetyl-DAP pathway, aspartate => lysine (M00525)
Pentose phosphate pathway, non-oxidative phase, fructose-6P => ribose-5P (M00007)
Proline biosynthesis, glutamate => proline (M00015)
Methionine biosynthesis, aspartate => homoserine => methionine (M00017)
Threonine biosynthesis, aspartate => homoserine => threonine (M00018)
Isoleucine biosynthesis, threonine => 2-oxobutanoate => isoleucine (M00570)
Pentose phosphate pathway, archaea, fructose-6P => ribose-5P (M00580)
Leucine biosynthesis, 2-oxoisovalerate => 2-oxoisocaproate (M00432)
Cysteine biosynthesis, methionine => cysteine (M00609)
Arginine biosynthesis, ornithine => arginine (M00844)
